Cardiolipin Biosynthesis CL(18:0/16:1(9Z)/18:4(6Z,9Z,12Z,15Z)/22:6(4Z,7Z,10Z,13Z,16Z,19Z)) (SMP0643433)

Organism: Rattus norvegicus
Category: Metabolite Pathway / Metabolic

Summary
Cardiolipin (CL) is an important component of the inner mitochondrial membrane where it constitutes about 20% of the total lipid composition. It is essential for the optimal function of numerous enzymes that are involved in mitochondrial energy metabolism (Wikipedia). Cardiolipin biosynthesis occurs mainly in the mitochondria, but there also exists an alternative synthesis route for CDP-diacylglycerol that takes place in the endoplasmic reticulum. This second route may supplement this pathway. All membrane-localized enzymes are coloured dark green in the image. First, dihydroxyacetone phosphate (or glycerone phosphate) from glycolysis is used by the cytosolic enzyme glycerol-3-phosphate dehydrogenase [NAD(+)] to synthesize sn-glycerol 3-phosphate. Second, the mitochondrial outer membrane enzyme glycerol-3-phosphate acyltransferase esterifies an acyl-group to the sn-1 position of sn-glycerol 3-phosphate to form 1-acyl-sn-glycerol 3-phosphate (lysophosphatidic acid or LPA). Third, the enzyme 1-acyl-sn-glycerol-3-phosphate acyltransferase converts LPA into phosphatidic acid (PA or 1,2-diacyl-sn-glycerol 3-phosphate) by esterifying an acyl-group to the sn-2 position of the glycerol backbone. PA is then transferred to the inner mitochondrial membrane to continue cardiolipin synthesis. Fourth, magnesium-dependent phosphatidate cytidylyltransferase catalyzes the conversion of PA into CDP-diacylglycerol. Fifth, CDP-diacylglycerol--glycerol-3-phosphate 3-phosphatidyltransferase synthesizes phosphatidylglycerophosphate (PGP). Sixth, phosphatidylglycerophosphatase and protein-tyrosine phosphatase dephosphorylates PGP to form phosphatidylglycerol (PG). Last, cardiolipin synthase catalyzes the synthesis of cardiolipin by transferring a phosphatidyl group from a second CDP-diacylglycerol to PG. It requires a divalent metal cation cofactor.

References
PMID 15057822, PMID 22673903, PMID 15489334, PMID 15632090